# Cardiolipin Biosynthesis CL(16:0/14:0/22:5(7Z,10Z,13Z,16Z,19Z)/20:2(11Z,14Z)) (SMP0280193)

Organism: Mus musculus
Category: Metabolite Pathway / Metabolic

## Summary
Cardiolipin (CL) is an important component of the inner mitochondrial membrane where it constitutes about 20% of the total lipid composition. It is essential for the optimal function of numerous enzymes that are involved in mitochondrial energy metabolism (Wikipedia). Cardiolipin biosynthesis occurs mainly in the mitochondria, but there also exists an alternative synthesis route for CDP-diacylglycerol that takes place in the endoplasmic reticulum. This second route may supplement this pathway. All membrane-localized enzymes are coloured dark green in the image. First, dihydroxyacetone phosphate (or glycerone phosphate) from glycolysis is used by the cytosolic enzyme glycerol-3-phosphate dehydrogenase [NAD(+)] to synthesize sn-glycerol 3-phosphate. Second, the mitochondrial outer membrane enzyme glycerol-3-phosphate acyltransferase esterifies an acyl-group to the sn-1 position of sn-glycerol 3-phosphate to form 1-acyl-sn-glycerol 3-phosphate (lysophosphatidic acid or LPA). Third, the enzyme 1-acyl-sn-glycerol-3-phosphate acyltransferase converts LPA into phosphatidic acid (PA or 1,2-diacyl-sn-glycerol 3-phosphate) by esterifying an acyl-group to the sn-2 position of the glycerol backbone. PA is then transferred to the inner mitochondrial membrane to continue cardiolipin synthesis. Fourth, magnesium-dependent phosphatidate cytidylyltransferase catalyzes the conversion of PA into CDP-diacylglycerol. Fifth, CDP-diacylglycerol--glycerol-3-phosphate 3-phosphatidyltransferase synthesizes phosphatidylglycerophosphate (PGP). Sixth, phosphatidylglycerophosphatase and protein-tyrosine phosphatase dephosphorylates PGP to form phosphatidylglycerol (PG). Last, cardiolipin synthase catalyzes the synthesis of cardiolipin by transferring a phosphatidyl group from a second CDP-diacylglycerol to PG. It requires a divalent metal cation cofactor.

## Reactions among these elements
1. Dihydroxyacetone phosphate + NADH => Glycerol 3-phosphate + NAD; catalyst: Glycerol-3-phosphate dehydrogenase [NAD(+)], cytoplasmic (Gpd1)

## Proteins
Glycerol-3-phosphate dehydrogenase [NAD(+)], cytoplasmic (Gpd1, P13707); Glycerol-3-phosphate dehydrogenase [NAD(+)], cytoplasmic (Gpd1, Q5DTS5); 1-Acyl-sn-glycerol-3-phosphate acyltransferase epsilon (Agpat5, Q9D1E8); 1-acyl-sn-glycerol-3-phosphate acyltransferase epsilon (Agpat5, Q8CGN6); Phosphatidate cytidylyltransferase 2 (Cds2, Q99L43); Phosphatidate cytidylyltransferase 2 (Cds2, Q6NSU1); CDP-diacylglycerol--glycerol-3-phosphate 3-phosphatidyltransferase, mitochondrial (Pgs1, Q8BHF7); CDP-diacylglycerol--glycerol-3-phosphate 3-phosphatidyltransferase, mitochondrial (Pgs1, Q8R4R7); Phosphatidylglycerophosphatase and protein-tyrosine phosphatase 1 (Ptpmt1, Q66GT5); Phosphatidylglycerophosphatase and protein-tyrosine phosphatase 1 (Ptpmt1, Q9D622); Glycerol-3-phosphate acyltransferase; Cardiolipin synthase

## Genes in the diagram
Gpam, Crls1

## Metabolites
CDP-DG(16:0/14:0); Coenzyme A; Cytidine monophosphate; Cytidine triphosphate; Dihydroxyacetone phosphate; Glycerol 3-phosphate; Hydrogen Ion; LysoPA(16:0/0:0); NAD; NADH; PA(16:0/14:0); PG(16:0/16:0); PGP(16:0/14:0); Phosphate; Pyrophosphate; Tetradecanoyl-CoA ; Water

## References
PMID 3027100, PMID 3755721, PMID 3015943, PMID 1721057, PMID 16682971, PMID 16141072